A KEGG organism pathway
Organism: Pseudarthrobacter sp. Fe7 (Prokaryotes > Bacteria > Actinomycetota > Pseudarthrobacter)
The steps and any description are KEGG's general ones. This genome's genes are matched to them by orthology.
Only part of this genome's gene assignments is listed here.

[Reaction sequence 1 (genes listed for only part of it)]
1) Benzoate => (1R,6S)-1,6-Dihydroxycyclohexa-2,4-diene-1-carboxylate. Reaction R05621.
2) (1R,6S)-1,6-Dihydroxycyclohexa-2,4-diene-1-carboxylate => Catechol. (1R,6S)-1,6-Dihydroxycyclohexa-2,4-diene-1-carboxylate + NAD+ <=> Catechol + NADH + CO2 + H+ (R00813, EC 1.3.1.25). Catalysed by dihydroxycyclohexadiene carboxylate dehydrogenase: NG819_14460.
3) New starting compound: Toluate => cis-1,2-Dihydroxy-4-methylcyclohexa-3,5-diene-1-carboxylate. Reaction R05290.
4) cis-1,2-Dihydroxy-4-methylcyclohexa-3,5-diene-1-carboxylate => 4-Methylcatechol. cis-1,2-Dihydroxy-4-methylcyclohexa-3,5-diene-1-carboxylate + NAD+ <=> 4-Methylcatechol + CO2 + NADH + H+ (R05292, EC 1.3.1.67). Catalysed by dihydroxycyclohexadiene carboxylate dehydrogenase: NG819_14460.
5) New starting compound: o-Toluate => 1,2-Dihydroxy-6-methylcyclohexa-3,5-dienecarboxylate. Reaction R05428.
6) 1,2-Dihydroxy-6-methylcyclohexa-3,5-dienecarboxylate => 2,3-Dihydroxytoluene. 1,2-Dihydroxy-6-methylcyclohexa-3,5-dienecarboxylate + NAD+ <=> 2,3-Dihydroxytoluene + NADH + CO2 + H+ (R05314, EC 1.3.1.68). Catalysed by dihydroxycyclohexadiene carboxylate dehydrogenase: NG819_14460.
7) New starting compound: m-Methylbenzoate => 1,6-Dihydroxy-5-methylcyclohexa-2,4-dienecarboxylate. Reaction R05665.
8) 1,6-Dihydroxy-5-methylcyclohexa-2,4-dienecarboxylate => 2,3-Dihydroxytoluene. 1,6-Dihydroxy-5-methylcyclohexa-2,4-dienecarboxylate + NAD+ <=> 2,3-Dihydroxytoluene + CO2 + NADH + H+ (R05309, EC 1.3.1.-). Catalysed by dihydroxycyclohexadiene carboxylate dehydrogenase: NG819_14460.

[Further reactions]
- Catechol => 2-Hydroxymuconate semialdehyde. Catechol + Oxygen <=> 2-Hydroxymuconate semialdehyde (R00816, EC 1.13.11.2). Catalysed by catechol 2,3-dioxygenase: NG819_11880.
- 4-Methylcatechol => 2-Hydroxy-5-methyl-cis,cis-muconic semialdehyde. 4-Methylcatechol + Oxygen <=> 2-Hydroxy-5-methyl-cis,cis-muconic semialdehyde (R05295, EC 1.13.11.2). Catalysed by catechol 2,3-dioxygenase: NG819_11880.
- 2-Hydroxy-5-carboxymethylmuconate semialdehyde => 5-Carboxymethyl-2-hydroxymuconate. 2-Hydroxy-5-carboxymethylmuconate semialdehyde + NAD+ + H2O <=> 5-Carboxymethyl-2-hydroxymuconate + NADH + H+ (R04418, EC 1.2.1.60). Catalysed by 5-carboxymethyl-2-hydroxymuconic-semialdehyde dehydrogenase: hpaE (NG819_05180).
- cis-1,2-Dihydroxy-4-methylcyclohexa-3,5-diene-1-carboxylate => 4-Methylcatechol. cis-1,2-Dihydroxy-4-methylcyclohexa-3,5-diene-1-carboxylate + NADP+ <=> 4-Methylcatechol + CO2 + NADPH + H+ (R05293, EC 1.3.1.67). Catalysed by dihydroxycyclohexadiene carboxylate dehydrogenase: NG819_14460.
- 3,4-Dihydroxybenzoate => 3-Carboxy-cis,cis-muconate. 3,4-Dihydroxybenzoate + Oxygen <=> 3-Carboxy-cis,cis-muconate (R01631, EC 1.13.11.3). Catalysed by protocatechuate 3,4-dioxygenase, alpha subunit: pcaG (NG819_03860).
- 2,3-Dihydroxytoluene => 2-Hydroxy-6-keto-2,4-heptadienoate. 2,3-Dihydroxytoluene + Oxygen <=> 2-Hydroxy-6-keto-2,4-heptadienoate (R04089, EC 1.13.11.2). Catalysed by catechol 2,3-dioxygenase: NG819_11880.
- 3-Vinylcatechol => 2-Hydroxy-6-oxoocta-2,4,7-trienoate. 3-Vinylcatechol + Oxygen <=> 2-Hydroxy-6-oxoocta-2,4,7-trienoate (R05404, EC 1.13.11.2). Catalysed by catechol 2,3-dioxygenase: NG819_11880.
- 5-Fluorocyclohexadiene-cis,cis-1,2-diol-1-carboxylate => 4-Fluorocatechol. 5-Fluorocyclohexadiene-cis,cis-1,2-diol-1-carboxylate + NAD+ <=> 4-Fluorocatechol + NADH + CO2 + H+ (R08112, EC 1.3.1.25). Catalysed by dihydroxycyclohexadiene carboxylate dehydrogenase: NG819_14460.
- 4-Fluorocyclohexadiene-cis,cis-1,2-diol-1-carboxylate => 4-Fluorocatechol. 4-Fluorocyclohexadiene-cis,cis-1,2-diol-1-carboxylate + NAD+ <=> 4-Fluorocatechol + NADH + CO2 + H+ (R08113, EC 1.3.1.25). Catalysed by dihydroxycyclohexadiene carboxylate dehydrogenase: NG819_14460.

This pathway is Degradation of aromatic compounds - Pseudarthrobacter sp. Fe7.
KEGG pathway psfe01220
Class: Pathway map
